Skeletal Muscle ['T3(81416)'] (ACabbia/tissueModels-distance): UREA CYCLE
Organism: an organism or community that the file does not name
4 reactions and 2 genes.
The model file names no subsystems; reactions are grouped by the subsystem or pathway that their identifiers have in BiGG, VMH, KEGG or MetaCyc, so a group may be only a fragment of its pathway.

- L-glutamic 5-semialdehyde + H2O + NAD(1-) ⇌ L-glutamate(1-) + 2 H+ + NADH(2-) in the mitochondrion. L-Glutamate 5-semialdehyde:NAD+ oxidoreductase Arginine and proline metabolism EC:1.5.1.12 (EC 1.2.1.88), encoded by HGNC:406.
- L-glutamine + pyruvate → 2-oxoglutaramate + L-alanine in the cytoplasm. L-Glutamine:pyruvate aminotransferase Glutamate metabolism EC:2.6.1.15, no gene assigned.
- L-glutamine + pyruvate → 2-oxoglutaramate + L-alanine in the mitochondrion. L-Glutamine:pyruvate aminotransferase Glutamate metabolism EC:2.6.1.15, no gene assigned.
- 2-oxoglutaramate + H2O → 2-oxoglutarate(2-) + ammonium in the mitochondrion. 2-Oxoglutaramate amidohydrolase Glutamate metabolism EC:3.5.1.3 (EC 3.5.1.111), encoded by HGNC:29878.